NT5014 (franciscozorrilla/melanie_screen_GEMs): Glycerophospholipid metabolism (part 1 of 2)
Organism: an organism or community that the file does not name
214 reactions and 10 genes.
The model file names no subsystems; reactions are grouped by the subsystem or pathway that their identifiers have in BiGG, VMH, KEGG or MetaCyc, so a group may be only a fragment of its pathway.

1. Acyl-(acyl carrier protein):phosphate acyltransferase (C12:0)
   Dodecanoyl-ACP (n-C12:0ACP) + H+ + Phosphate → Acyl carrier protein + Dodecanoly-phosphate (n-C12:0)  (cytosol)
   Genes: NZ_DS499580_1_21 or NZ_DS499581_1_92

2. Acyl-phosphate:glycerol-3-phosphate acyltransferase (C12:0)
   Dodecanoly-phosphate (n-C12:0) + Glycerol 3-phosphate → 1-dodecanoyl-sn-glycerol 3-phosphate + H+ + Phosphate  (cytosol)

3. 1-tetradecanoyl-sn-glycerol 3-phosphate O-acyltransferase (n-C12:0), EC 2.3.1.51
   1-dodecanoyl-sn-glycerol 3-phosphate + Dodecanoyl-ACP (n-C12:0ACP) → Acyl carrier protein + 1,2-didodecanoyl-sn-glycerol 3-phosphate  (cytosol)
   Genes: NZ_DS499579_1_193

4. CDP-diacylglycerol synthetase (n-C12:0), EC 2.7.7.41
   CTP + H+ + 1,2-didodecanoyl-sn-glycerol 3-phosphate → CDP-1,2-didodecanoylglycerol + Diphosphate  (cytosol)
   Genes: NZ_DS499579_1_404 or NZ_DS499581_1_115

5. CDP-Diacylglycerol pyrophostatase (n-C12:0), EC 3.6.1.26
   CDP-1,2-didodecanoylglycerol + H2O → CMP + 2 H+ + 1,2-didodecanoyl-sn-glycerol 3-phosphate  (cytosol)

6. Phosphatidylglycerol synthase (n-C12:0), EC 2.7.8.5
   CDP-1,2-didodecanoylglycerol + Glycerol 3-phosphate → CMP + H+ + Phosphatidylglycerophosphate (didodecanoyl, n-C12:0)  (cytosol)

7. Phosphatidylglycerol phosphate phosphatase (n-C14:0), EC 3.1.3.27
   H2O + Phosphatidylglycerophosphate (didodecanoyl, n-C12:0) → Phosphatidylglycerol (didodecanoyl, n-C12:0) + Phosphate  (cytosol)

8. Phosphatidylserine syntase (n-C12:0), EC 2.7.8.8
   CDP-1,2-didodecanoylglycerol + L-Serine → CMP + H+ + Phosphatidylserine (didodecanoyl, n-C12:0)  (cytosol)
   Genes: NZ_DS499581_1_169

9. Phosphatidylserine decarboxylase (n-C12:0), EC 4.1.1.65
   H+ + Phosphatidylserine (didodecanoyl, n-C12:0) → CO2 + Phosphatidylethanolamine (didodecanoyl, n-C12:0)  (cytosol)
   Genes: NZ_DS499581_1_114

10. Acylphosphatase (C12:0)
   Dodecanoly-phosphate (n-C12:0) + H2O → Dodecanoate (n-C12:0) + 2 H+ + Phosphate  (cytosol)

11. 2-acyl-glycerophospho-ethanolamine acyltransferase (n-C12:0)
   2-Acyl-sn-glycero-3-phosphoethanolamine (n-C12:0) + ATP + Dodecanoate (n-C12:0) → AMP + Phosphatidylethanolamine (didodecanoyl, n-C12:0) + Diphosphate  (cytosol)
   Genes: NZ_DS499580_1_319

12. 2-acyl-glycerophospho-glycerol acyltransferase (n-C12:0)
   2-Acyl-sn-glycero-3-phosphoglycerol (n-C12:0) + ATP + Dodecanoate (n-C12:0) → AMP + Phosphatidylglycerol (didodecanoyl, n-C12:0) + Diphosphate  (cytosol)
   Genes: NZ_DS499580_1_319

13. Acyl-(acyl carrier protein):phosphate acyltransferase (C14:0)
   H+ + Myristoyl-ACP (n-C14:0ACP) + Phosphate → Acyl carrier protein + Tetradecanoyl-phosphate (n-C14:0)  (cytosol)
   Genes: NZ_DS499580_1_21 or NZ_DS499581_1_92

14. Acyl-phosphate:glycerol-3-phosphate acyltransferase (C14:0)
   Glycerol 3-phosphate + Tetradecanoyl-phosphate (n-C14:0) → 1-tetradecanoyl-sn-glycerol 3-phosphate + H+ + Phosphate  (cytosol)

15. 1-tetradecanoyl-sn-glycerol 3-phosphate O-acyltransferase (n-C14:0), EC 2.3.1.51
   1-tetradecanoyl-sn-glycerol 3-phosphate + Myristoyl-ACP (n-C14:0ACP) → Acyl carrier protein + 1,2-ditetradecanoyl-sn-glycerol 3-phosphate  (cytosol)
   Genes: NZ_DS499579_1_193

16. CDP-diacylglycerol synthetase (n-C14:0), EC 2.7.7.41
   CTP + H+ + 1,2-ditetradecanoyl-sn-glycerol 3-phosphate → CDP-1,2-ditetradecanoylglycerol + Diphosphate  (cytosol)
   Genes: NZ_DS499579_1_404 or NZ_DS499581_1_115

17. CDP-Diacylglycerol pyrophostatase (n-C14:0), EC 3.6.1.26
   CDP-1,2-ditetradecanoylglycerol + H2O → CMP + 2 H+ + 1,2-ditetradecanoyl-sn-glycerol 3-phosphate  (cytosol)

18. Phosphatidylglycerol synthase (n-C14:0)
   CDP-1,2-ditetradecanoylglycerol + Glycerol 3-phosphate → CMP + H+ + Phosphatidylglycerophosphate (ditetradecanoyl, n-C14:0)  (cytosol)

19. Phosphatidylglycerol phosphate phosphatase (n-C14:0)
   H2O + Phosphatidylglycerophosphate (ditetradecanoyl, n-C14:0) → Phosphatidylglycerol (ditetradecanoyl, n-C14:0) + Phosphate  (cytosol)

20. Phosphatidylserine syntase (n-C14:0)
   CDP-1,2-ditetradecanoylglycerol + L-Serine → CMP + H+ + Phosphatidylserine (ditetradecanoyl, n-C14:0)  (cytosol)
   Genes: NZ_DS499581_1_169

21. Phosphatidylserine decarboxylase (n-C14:0)
   H+ + Phosphatidylserine (ditetradecanoyl, n-C14:0) → CO2 + Phosphatidylethanolamine (ditetradecanoyl, n-C14:0)  (cytosol)
   Genes: NZ_DS499581_1_114

22. Acylphosphatase (C14:0)
   H2O + Tetradecanoyl-phosphate (n-C14:0) → 2 H+ + Phosphate + Tetradecanoate (n-C14:0)  (cytosol)

23. 2-acyl-glycerophospho-ethanolamine acyltransferase (n-C14:0)
   2-Acyl-sn-glycero-3-phosphoethanolamine (n-C14:0) + ATP + Tetradecanoate (n-C14:0) → AMP + Phosphatidylethanolamine (ditetradecanoyl, n-C14:0) + Diphosphate  (cytosol)
   Genes: NZ_DS499580_1_319

24. 2-acyl-glycerophospho-glycerol acyltransferase (n-C14:0)
   2-Acyl-sn-glycero-3-phosphoglycerol (n-C14:0) + ATP + Tetradecanoate (n-C14:0) → AMP + Phosphatidylglycerol (ditetradecanoyl, n-C14:0) + Diphosphate  (cytosol)
   Genes: NZ_DS499580_1_319

25. Acyl-(acyl carrier protein):phosphate acyltransferase (C14:1)
   H+ + Phosphate + Cis-tetradec-7-enoyl-[acyl-carrier protein] (n-C14:1) → Acyl carrier protein + Tetradecanoyl-phosphate (n-C14:1)  (cytosol)
   Genes: NZ_DS499580_1_21 or NZ_DS499581_1_92

26. Acyl-phosphate:glycerol-3-phosphate acyltransferase (C14:1)
   Glycerol 3-phosphate + Tetradecanoyl-phosphate (n-C14:1) → 1-tetradec-7-enoyl-sn-glycerol 3-phosphate + H+ + Phosphate  (cytosol)

27. 1-tetradec-7-enoyl-sn-glycerol 3-phosphate O-acyltransferase (n-C14:1), EC 2.3.1.51
   1-tetradec-7-enoyl-sn-glycerol 3-phosphate + Cis-tetradec-7-enoyl-[acyl-carrier protein] (n-C14:1) → Acyl carrier protein + 1,2-ditetradec-7-enoyl-sn-glycerol 3-phosphate  (cytosol)
   Genes: NZ_DS499579_1_193

28. CDP-diacylglycerol synthetase (n-C14:1), EC 2.7.7.41
   CTP + H+ + 1,2-ditetradec-7-enoyl-sn-glycerol 3-phosphate → CDP-1,2-ditetradec-7-enoylglycerol + Diphosphate  (cytosol)
   Genes: NZ_DS499581_1_115

29. CDP-Diacylglycerol pyrophostatase (n-C14:1), EC 3.6.1.26
   CDP-1,2-ditetradec-7-enoylglycerol + H2O → CMP + 2 H+ + 1,2-ditetradec-7-enoyl-sn-glycerol 3-phosphate  (cytosol)

30. Phosphatidylglycerol synthase (n-C14:1)
   CDP-1,2-ditetradec-7-enoylglycerol + Glycerol 3-phosphate → CMP + H+ + Phosphatidylglycerophosphate (ditetradec-7-enoyl, n-C14:1)  (cytosol)

31. Phosphatidylglycerol phosphate phosphatase (n-C14:1)
   H2O + Phosphatidylglycerophosphate (ditetradec-7-enoyl, n-C14:1) → Phosphatidylglycerol (ditetradec-7-enoyl, n-C14:1) + Phosphate  (cytosol)

32. Phosphatidylserine syntase (n-C14:1)
   CDP-1,2-ditetradec-7-enoylglycerol + L-Serine → CMP + H+ + Phosphatidylserine (ditetradec-7-enoyl, n-C14:1)  (cytosol)
   Genes: NZ_DS499581_1_169

33. Phosphatidylserine decarboxylase (n-C14:1)
   H+ + Phosphatidylserine (ditetradec-7-enoyl, n-C14:1) → CO2 + Phosphatidylethanolamine (ditetradec-7-enoyl, n-C14:1)  (cytosol)
   Genes: NZ_DS499581_1_114

34. Acylphosphatase (C14:1)
   H2O + Tetradecanoyl-phosphate (n-C14:1) → 2 H+ + Phosphate + Tetradecenoate (n-C14:1)  (cytosol)

35. 2-acyl-glycerophospho-ethanolamine acyltransferase (n-C14:1)
   2-Acyl-sn-glycero-3-phosphoethanolamine (n-C14:1) + ATP + Tetradecenoate (n-C14:1) → AMP + Phosphatidylethanolamine (ditetradec-7-enoyl, n-C14:1) + Diphosphate  (cytosol)
   Genes: NZ_DS499580_1_319

36. 2-acyl-glycerophospho-glycerol acyltransferase (n-C14:1)
   2-Acyl-sn-glycero-3-phosphoglycerol (n-C14:1) + ATP + Tetradecenoate (n-C14:1) → AMP + Phosphatidylglycerol (ditetradec-7-enoyl, n-C14:1) + Diphosphate  (cytosol)
   Genes: NZ_DS499580_1_319

37. Acyl-(acyl carrier protein):phosphate acyltransferase (C16:0)
   H+ + Palmitoyl-ACP (n-C16:0ACP) + Phosphate → Acyl carrier protein + Hexadecanoyl-phosphate (n-C16:0)  (cytosol)
   Genes: NZ_DS499580_1_21 or NZ_DS499581_1_92

38. Acyl-phosphate:glycerol-3-phosphate acyltransferase (C16:0)
   Glycerol 3-phosphate + Hexadecanoyl-phosphate (n-C16:0) → 1-hexadecanoyl-sn-glycerol 3-phosphate + H+ + Phosphate  (cytosol)

39. 1-hexadecanoyl-sn-glycerol 3-phosphate O-acyltransferase (n-C16:0), EC 2.3.1.51
   1-hexadecanoyl-sn-glycerol 3-phosphate + Palmitoyl-ACP (n-C16:0ACP) → Acyl carrier protein + 1,2-dihexadecanoyl-sn-glycerol 3-phosphate  (cytosol)
   Genes: NZ_DS499579_1_193

40. CDP-diacylglycerol synthetase (n-C16:0), EC 2.7.7.41
   CTP + H+ + 1,2-dihexadecanoyl-sn-glycerol 3-phosphate → CDP-1,2-dihexadecanoylglycerol + Diphosphate  (cytosol)
   Genes: NZ_DS499579_1_404 or NZ_DS499581_1_115

41. CDP-Diacylglycerol pyrophostatase (n-C16:0), EC 3.6.1.26
   CDP-1,2-dihexadecanoylglycerol + H2O → CMP + 2 H+ + 1,2-dihexadecanoyl-sn-glycerol 3-phosphate  (cytosol)

42. Phosphatidylglycerol synthase (n-C16:0), EC 2.7.8.5
   CDP-1,2-dihexadecanoylglycerol + Glycerol 3-phosphate → CMP + H+ + Phosphatidylglycerophosphate (dihexadecanoyl, n-C16:0)  (cytosol)

43. Phosphatidylglycerol phosphate phosphatase (n-C16:0), EC 3.1.3.27
   H2O + Phosphatidylglycerophosphate (dihexadecanoyl, n-C16:0) → Phosphatidylglycerol (dihexadecanoyl, n-C16:0) + Phosphate  (cytosol)

44. Phosphatidylserine syntase (n-C16:0), EC 2.7.8.8
   CDP-1,2-dihexadecanoylglycerol + L-Serine → CMP + H+ + Phosphatidylserine (dihexadecanoyl, n-C16:0)  (cytosol)
   Genes: NZ_DS499581_1_169

45. Phosphatidylserine decarboxylase (n-C16:0), EC 4.1.1.65
   H+ + Phosphatidylserine (dihexadecanoyl, n-C16:0) → CO2 + Phosphatidylethanolamine (dihexadecanoyl, n-C16:0)  (cytosol)
   Genes: NZ_DS499581_1_114

46. Acylphosphatase (C16:0)
   H2O + Hexadecanoyl-phosphate (n-C16:0) → 2 H+ + Hexadecanoate (n-C16:0) + Phosphate  (cytosol)

47. 2-acyl-glycerophospho-ethanolamine acyltransferase (n-C16:0), EC 2.3.1.40
   2-Acyl-sn-glycero-3-phosphoethanolamine (n-C16:0) + ATP + Hexadecanoate (n-C16:0) → AMP + Phosphatidylethanolamine (dihexadecanoyl, n-C16:0) + Diphosphate  (cytosol)
   Genes: NZ_DS499580_1_319

48. 2-acyl-glycerophospho-glycerol acyltransferase (n-C16:0)
   2-Acyl-sn-glycero-3-phosphoglycerol (n-C16:0) + ATP + Hexadecanoate (n-C16:0) → AMP + Phosphatidylglycerol (dihexadecanoyl, n-C16:0) + Diphosphate  (cytosol)
   Genes: NZ_DS499580_1_319

49. Acyl-(acyl carrier protein):phosphate acyltransferase (C16:1)
   H+ + Cis-hexadec-9-enoyl-[acyl-carrier protein] (n-C16:1) + Phosphate → Acyl carrier protein + Hexadecanoyl-phosphate (n-C16:1)  (cytosol)
   Genes: NZ_DS499580_1_21 or NZ_DS499581_1_92

50. Acyl-phosphate:glycerol-3-phosphate acyltransferase (C16:1)
   Glycerol 3-phosphate + Hexadecanoyl-phosphate (n-C16:1) → 1-hexadec-9-enoyl-sn-glycerol 3-phosphate + H+ + Phosphate  (cytosol)

51. 1-hexadec-7-enoyl-sn-glycerol 3-phosphate O-acyltransferase (n-C16:1), EC 2.3.1.51
   1-hexadec-9-enoyl-sn-glycerol 3-phosphate + Cis-hexadec-9-enoyl-[acyl-carrier protein] (n-C16:1) → Acyl carrier protein + 1,2-dihexadec-9-enoyl-sn-glycerol 3-phosphate  (cytosol)
   Genes: NZ_DS499579_1_193

52. CDP-diacylglycerol synthetase (n-C16:1), EC 2.7.7.41
   CTP + H+ + 1,2-dihexadec-9-enoyl-sn-glycerol 3-phosphate → CDP-1,2-dihexadec-9-enoylglycerol + Diphosphate  (cytosol)
   Genes: NZ_DS499579_1_404 or NZ_DS499581_1_115

53. Phosphatidylglycerol synthase (n-C16:1), EC 2.7.8.5
   CDP-1,2-dihexadec-9-enoylglycerol + Glycerol 3-phosphate → CMP + H+ + Phosphatidylglycerophosphate (dihexadec-9-enoyl, n-C16:1)  (cytosol)

54. Phosphatidylglycerol phosphate phosphatase (n-C16:1), EC 3.1.3.27
   H2O + Phosphatidylglycerophosphate (dihexadec-9-enoyl, n-C16:1) → Phosphatidylglycerol (dihexadec-9-enoyl, n-C16:1) + Phosphate  (cytosol)

55. Phosphatidylserine syntase (n-C16:1), EC 2.7.8.8
   CDP-1,2-dihexadec-9-enoylglycerol + L-Serine → CMP + H+ + Phosphatidylserine (dihexadec-9-enoyl, n-C16:1)  (cytosol)
   Genes: NZ_DS499581_1_169

56. Phosphatidylserine decarboxylase (n-C16:1), EC 4.1.1.65
   H+ + Phosphatidylserine (dihexadec-9-enoyl, n-C16:1) → CO2 + Phosphatidylethanolamine (dihexadec-9enoyl, n-C16:1)  (cytosol)
   Genes: NZ_DS499581_1_114

57. Acylphosphatase (C16:1)
   H2O + Hexadecanoyl-phosphate (n-C16:1) → 2 H+ + Hexadecenoate (n-C16:1) + Phosphate  (cytosol)

58. 2-acyl-glycerophospho-ethanolamine acyltransferase (n-C16:1)
   2-Acyl-sn-glycero-3-phosphoethanolamine (n-C16:1) + ATP + Hexadecenoate (n-C16:1) → AMP + Phosphatidylethanolamine (dihexadec-9enoyl, n-C16:1) + Diphosphate  (cytosol)
   Genes: NZ_DS499580_1_319

59. 2-acyl-glycerophospho-glycerol acyltransferase (n-C16:1)
   2-Acyl-sn-glycero-3-phosphoglycerol (n-C16:1) + ATP + Hexadecenoate (n-C16:1) → AMP + Phosphatidylglycerol (dihexadec-9-enoyl, n-C16:1) + Diphosphate  (cytosol)
   Genes: NZ_DS499580_1_319

60. Acyl-(acyl carrier protein):phosphate acyltransferase (C18:0)
   H+ + Octadecanoyl-ACP (n-C18:0ACP) + Phosphate → Acyl carrier protein + Octadecanoyl-phosphate (n-C18:0)  (cytosol)
   Genes: NZ_DS499580_1_21 or NZ_DS499581_1_92

61. Acyl-phosphate:glycerol-3-phosphate acyltransferase (C18:0)
   Glycerol 3-phosphate + Octadecanoyl-phosphate (n-C18:0) → 1-octadecanoyl-sn-glycerol 3-phosphate + H+ + Phosphate  (cytosol)

62. 1-octadecanoyl-sn-glycerol 3-phosphate O-acyltransferase (n-C18:0), EC 2.3.1.51
   1-octadecanoyl-sn-glycerol 3-phosphate + Octadecanoyl-ACP (n-C18:0ACP) → Acyl carrier protein + 1,2-dioctadecanoyl-sn-glycerol 3-phosphate  (cytosol)
   Genes: NZ_DS499579_1_193

63. CDP-diacylglycerol synthetase (n-C18:0), EC 2.7.7.41
   CTP + H+ + 1,2-dioctadecanoyl-sn-glycerol 3-phosphate → CDP-1,2-dioctadecanoylglycerol + Diphosphate  (cytosol)
   Genes: NZ_DS499579_1_404 or NZ_DS499581_1_115

64. Phosphatidylglycerol synthase (n-C18:0), EC 2.7.8.5
   CDP-1,2-dioctadecanoylglycerol + Glycerol 3-phosphate → CMP + H+ + Phosphatidylglycerophosphate (dioctadecanoyl, n-C18:0)  (cytosol)

65. Phosphatidylglycerol phosphate phosphatase (n-C18:0), EC 3.1.3.27
   H2O + Phosphatidylglycerophosphate (dioctadecanoyl, n-C18:0) → Phosphatidylglycerol (dioctadecanoyl, n-C18:0) + Phosphate  (cytosol)

66. Phosphatidylserine syntase (n-C18:0), EC 2.7.8.8
   CDP-1,2-dioctadecanoylglycerol + L-Serine → CMP + H+ + Phosphatidylserine (dioctadecanoyl, n-C18:0)  (cytosol)
   Genes: NZ_DS499581_1_169

67. Phosphatidylserine decarboxylase (n-C18:0), EC 4.1.1.65
   H+ + Phosphatidylserine (dioctadecanoyl, n-C18:0) → CO2 + Phosphatidylethanolamine (dioctadecanoyl, n-C18:0)  (cytosol)
   Genes: NZ_DS499581_1_114

68. Acylphosphatase (C18:0)
   H2O + Octadecanoyl-phosphate (n-C18:0) → 2 H+ + Octadecanoate (n-C18:0) + Phosphate  (cytosol)

69. 2-acyl-glycerophospho-ethanolamine acyltransferase (n-C18:0), EC 2.3.1.40
   2-Acyl-sn-glycero-3-phosphoethanolamine (n-C18:0) + ATP + Octadecanoate (n-C18:0) → AMP + Phosphatidylethanolamine (dioctadecanoyl, n-C18:0) + Diphosphate  (cytosol)
   Genes: NZ_DS499580_1_319

70. 2-acyl-glycerophospho-glycerol acyltransferase (n-C18:0)
   2-Acyl-sn-glycero-3-phosphoglycerol (n-C18:0) + ATP + Octadecanoate (n-C18:0) → AMP + Phosphatidylglycerol (dioctadecanoyl, n-C18:0) + Diphosphate  (cytosol)
   Genes: NZ_DS499580_1_319

71. Acyl-(acyl carrier protein):phosphate acyltransferase (C18:1)
   H+ + Cis-octadec-11-enoyl-[acyl-carrier protein] (n-C18:1) + Phosphate → Acyl carrier protein + Octadecanoyl-phosphate (n-C18:1)  (cytosol)
   Genes: NZ_DS499580_1_21 or NZ_DS499581_1_92

72. Acyl-phosphate:glycerol-3-phosphate acyltransferase (C18:1)
   Glycerol 3-phosphate + Octadecanoyl-phosphate (n-C18:1) → 1-octadec-11-enoyl-sn-glycerol 3-phosphate + H+ + Phosphate  (cytosol)

73. 1-octadec-7-enoyl-sn-glycerol 3-phosphate O-acyltransferase (n-C18:1), EC 2.3.1.51
   1-octadec-11-enoyl-sn-glycerol 3-phosphate + Cis-octadec-11-enoyl-[acyl-carrier protein] (n-C18:1) → Acyl carrier protein + 1,2-dioctadec-11-enoyl-sn-glycerol 3-phosphate  (cytosol)
   Genes: NZ_DS499579_1_193

74. CDP-diacylglycerol synthetase (n-C18:1), EC 2.7.7.41
   CTP + H+ + 1,2-dioctadec-11-enoyl-sn-glycerol 3-phosphate → CDP-1,2-dioctadec-11-enoylglycerol + Diphosphate  (cytosol)
   Genes: NZ_DS499579_1_404 or NZ_DS499581_1_115

75. Phosphatidylglycerol synthase (n-C18:1), EC 2.7.8.5
   CDP-1,2-dioctadec-11-enoylglycerol + Glycerol 3-phosphate → CMP + H+ + Phosphatidylglycerophosphate (dioctadec-11-enoyl, n-C18:1)  (cytosol)

76. Phosphatidylglycerol phosphate phosphatase (n-C18:1), EC 3.1.3.27
   H2O + Phosphatidylglycerophosphate (dioctadec-11-enoyl, n-C18:1) → Phosphatidylglycerol (dioctadec-11-enoyl, n-C18:1) + Phosphate  (cytosol)

77. Phosphatidylserine syntase (n-C18:1), EC 2.7.8.8
   CDP-1,2-dioctadec-11-enoylglycerol + L-Serine → CMP + H+ + Phosphatidylserine (dioctadec-11-enoyl, n-C18:1)  (cytosol)
   Genes: NZ_DS499581_1_169

78. Phosphatidylserine decarboxylase (n-C18:1), EC 4.1.1.65
   H+ + Phosphatidylserine (dioctadec-11-enoyl, n-C18:1) → CO2 + Phosphatidylethanolamine (dioctadec-11-enoyl, n-C18:1)  (cytosol)
   Genes: NZ_DS499581_1_114

79. Acylphosphatase (C18:1)
   H2O + Octadecanoyl-phosphate (n-C18:1) → 2 H+ + Octadecenoate (n-C18:1) + Phosphate  (cytosol)

80. 2-acyl-glycerophospho-ethanolamine acyltransferase (n-C18:1)
   2-Acyl-sn-glycero-3-phosphoethanolamine (n-C18:1) + ATP + Octadecenoate (n-C18:1) → AMP + Phosphatidylethanolamine (dioctadec-11-enoyl, n-C18:1) + Diphosphate  (cytosol)
   Genes: NZ_DS499580_1_319

81. 2-acyl-glycerophospho-glycerol acyltransferase (n-C18:1)
   2-Acyl-sn-glycero-3-phosphoglycerol (n-C18:1) + ATP + Octadecenoate (n-C18:1) → AMP + Phosphatidylglycerol (dioctadec-11-enoyl, n-C18:1) + Diphosphate  (cytosol)
   Genes: NZ_DS499580_1_319

82. Diacylglycerol kinase (n-C12:0)
   1,2-Diacyl-sn-glycerol (didodecanoyl, n-C12:0) + ATP → ADP + H+ + 1,2-didodecanoyl-sn-glycerol 3-phosphate  (cytosol)

83. Diacylglycerol kinase (n-C14:0)
   1,2-Diacyl-sn-glycerol (ditetradecanoyl, n-C14:0) + ATP → ADP + H+ + 1,2-ditetradecanoyl-sn-glycerol 3-phosphate  (cytosol)

84. Diacylglycerol kinase (n-C14:1)
   1,2-Diacyl-sn-glycerol (ditetradec-7-enoyl, n-C14:1) + ATP → ADP + H+ + 1,2-ditetradec-7-enoyl-sn-glycerol 3-phosphate  (cytosol)

85. Diacylglycerol kinase (n-C16:0), EC 2.7.1.107
   1,2-Diacyl-sn-glycerol (dihexadecanoyl, n-C16:0) + ATP → ADP + H+ + 1,2-dihexadecanoyl-sn-glycerol 3-phosphate  (cytosol)

86. Diacylglycerol kinase (n-C16:1)
   1,2-Diacyl-sn-glycerol (dihexadec-9-enoyl, n-C16:1) + ATP → ADP + H+ + 1,2-dihexadec-9-enoyl-sn-glycerol 3-phosphate  (cytosol)

87. Diacylglycerol kinase (n-C18:0)
   1,2-Diacyl-sn-glycerol (dioctadecanoyl, n-C18:0) + ATP → ADP + H+ + 1,2-dioctadecanoyl-sn-glycerol 3-phosphate  (cytosol)

88. Diacylglycerol kinase (n-C18:1)
   1,2-Diacyl-sn-glycerol (dioctadec-11-enoyl, n-C18:1) + ATP → ADP + H+ + 1,2-dioctadec-11-enoyl-sn-glycerol 3-phosphate  (cytosol)

89. Lysophospholipase L2 (2-acylglycerophosphotidate, n-C12:0), EC 3.1.1.5
   2-dodecanoyl-sn-glycerol 3-phosphate + H2O → Dodecanoate (n-C12:0) + Glycerol 3-phosphate + 2 H+  (cytosol)

90. Glycerol-3-phosphate acyltransferase (C12:0), EC 2.3.1.15
   Dodecanoyl-ACP (n-C12:0ACP) + Glycerol 3-phosphate → 1-dodecanoyl-sn-glycerol 3-phosphate + Acyl carrier protein  (cytosol)
   Genes: NZ_DS499580_1_21 or NZ_DS499581_1_92

91. Glycerol-3-phosphate acyltransferase (C14:0), EC 2.3.1.15
   Glycerol 3-phosphate + Myristoyl-ACP (n-C14:0ACP) → 1-tetradecanoyl-sn-glycerol 3-phosphate + Acyl carrier protein  (cytosol)
   Genes: NZ_DS499580_1_21 or NZ_DS499581_1_92

92. Glycerol-3-phosphate acyltransferase (C14:1), EC 2.3.1.15
   Glycerol 3-phosphate + Cis-tetradec-7-enoyl-[acyl-carrier protein] (n-C14:1) → 1-tetradec-7-enoyl-sn-glycerol 3-phosphate + Acyl carrier protein  (cytosol)
   Genes: NZ_DS499580_1_21

93. Glycerol-3-phosphate acyltransferase (C16:0), EC 2.3.1.15
   Glycerol 3-phosphate + Palmitoyl-ACP (n-C16:0ACP) → 1-hexadecanoyl-sn-glycerol 3-phosphate + Acyl carrier protein  (cytosol)
   Genes: NZ_DS499577_1_83 or NZ_DS499580_1_21 or NZ_DS499581_1_92

94. Glycerol-3-phosphate acyltransferase (C16:1), EC 2.3.1.15
   Glycerol 3-phosphate + Cis-hexadec-9-enoyl-[acyl-carrier protein] (n-C16:1) → 1-hexadec-9-enoyl-sn-glycerol 3-phosphate + Acyl carrier protein  (cytosol)
   Genes: NZ_DS499577_1_83 or NZ_DS499580_1_21 or NZ_DS499581_1_92

95. Glycerol-3-phosphate acyltransferase (C18:0), EC 2.3.1.15
   Glycerol 3-phosphate + Octadecanoyl-ACP (n-C18:0ACP) → 1-octadecanoyl-sn-glycerol 3-phosphate + Acyl carrier protein  (cytosol)
   Genes: NZ_DS499577_1_83 or NZ_DS499580_1_21 or NZ_DS499581_1_92

96. Glycerol-3-phosphate acyltransferase (C18:1), EC 2.3.1.15
   Glycerol 3-phosphate + Cis-octadec-11-enoyl-[acyl-carrier protein] (n-C18:1) → 1-octadec-11-enoyl-sn-glycerol 3-phosphate + Acyl carrier protein  (cytosol)
   Genes: NZ_DS499577_1_83 or NZ_DS499580_1_21 or NZ_DS499581_1_92

97. Glycerol-3-phosphate dehydrogenase (NAD), EC 1.1.1.94
   Glycerol 3-phosphate + NAD+ ⇌ Dihydroxyacetone phosphate + H+ + NADH  (cytosol)
   Genes: NZ_DS499581_1_53

98. Glycerol-3-phosphate dehydrogenase (NADP), EC 1.1.1.94
   Dihydroxyacetone phosphate + H+ + NADPH → Glycerol 3-phosphate + NADP+  (cytosol)

99. Lysophospholipase L2 (2-acylglycerophosphotidate, n-C14:0), EC 3.1.1.5
   2-tetradecanoyl-sn-glycerol 3-phosphate + H2O → Glycerol 3-phosphate + 2 H+ + Tetradecanoate (n-C14:0)  (cytosol)

100. Lysophospholipase L2 (2-acylglycerophosphotidate, n-C14:1), EC 3.1.1.5
   2-tetradec-7-enoyl-sn-glycerol 3-phosphate + H2O → Glycerol 3-phosphate + 2 H+ + Tetradecenoate (n-C14:1)  (cytosol)

101. Lysophospholipase L2 (2-acylglycerophosphotidate, n-C16:0), EC 3.1.1.5
   2-hexadecanoyl-sn-glycerol 3-phosphate + H2O → Glycerol 3-phosphate + 2 H+ + Hexadecanoate (n-C16:0)  (cytosol)

102. Lysophospholipase L2 (2-acylglycerophosphotidate, n-C16:1)
   2-hexadec-9-enoyl-sn-glycerol 3-phosphate + H2O → Glycerol 3-phosphate + 2 H+ + Hexadecenoate (n-C16:1)  (cytosol)

103. Lysophospholipase L2 (2-acylglycerophosphotidate, n-C18:0), EC 3.1.1.5
   2-octadecanoyl-sn-glycerol 3-phosphate + H2O → Glycerol 3-phosphate + 2 H+ + Octadecanoate (n-C18:0)  (cytosol)

104. Lysophospholipase L2 (2-acylglycerophosphotidate, n-C18:1)
   2-octadec-11-enoyl-sn-glycerol 3-phosphate + H2O → Glycerol 3-phosphate + 2 H+ + Octadecenoate (n-C18:1)  (cytosol)

105. Lysophospholipase L2 (2-acylglycerophosphoethanolamine, n-C12:0)
   2-Acyl-sn-glycero-3-phosphoethanolamine (n-C12:0) + H2O → Dodecanoate (n-C12:0) + Sn-Glycero-3-phosphoethanolamine + H+  (cytosol)

106. Glycerophosphodiester phosphodiesterase (Glycerophosphoethanolamine), EC 3.1.4.46
   Sn-Glycero-3-phosphoethanolamine + H2O → Ethanolamine + Glycerol 3-phosphate + H+  (cytosol)